Pathway: Nucleotide excision repair - Hydrogenophaga sp. YM1
KEGG pathway hyy03420
Organism: Hydrogenophaga sp. YM1 (Prokaryotes > Bacteria > Betaproteobacteria > Hydrogenophaga)
Genes are placed on KEGG's reference pathway by orthology. The organism may not use every step.
Class: Genetic Information Processing > Replication and repair

## Genes
- mfd (JNX00_13960): (GenBank) transcription-repair coupling factor [K03723; EC 5.6.2.4]
- uvrA (JNX00_02985): (GenBank) excinuclease ABC subunit UvrA [K03701]
- uvrA (JNX00_19345): (GenBank) excinuclease ABC subunit UvrA [K03701]
- uvrB (JNX00_15005): (GenBank) excinuclease ABC subunit UvrB [K03702]
- uvrC (JNX00_11690): (GenBank) excinuclease ABC subunit UvrC [K03703]
- JNX00_06720: UvrD-helicase domain-containing protein [K03657; EC 5.6.2.4]
- polA (JNX00_06775): (GenBank) DNA polymerase I [K02335; EC 2.7.7.7]
- ligA (JNX00_12885): (GenBank) NAD-dependent DNA ligase LigA [K01972; EC 6.5.1.2]
- JNX00_05955: ATP-dependent DNA helicase [K10844; EC 5.6.2.3]
